Inositol phosphate metabolism in an organism or community that the file does not name
Subsystem of SRR9220547.asm1 (Gibbons-Lab/2021_microbiome_course_data), a genome-scale metabolic model of an organism or community that the file does not name. It holds 3 reactions and 2 genes.
The model file names no subsystems; reactions are grouped by the subsystem or pathway that their identifiers have in BiGG, VMH, KEGG or MetaCyc, so a group may be only a fragment of its pathway.

reaction | equation | compartment | EC | gene rule | PMID
Myo Inositol 1 phosphate synthase | D-Glucose 6-phosphate => 1D-myo-Inositol 1-phosphate | cytosol | 5.5.1.4 | k141_1324_44 | -
1D-myo-inositol-3-phosphate lyase (isomerizing) | D-Glucose 6-phosphate <=> 1D-myo-Inositol 3-phosphate | cytosol | 5.5.1.4 | - | -
1D-myo-Inositol 3-phosphate phosphohydrolase | H2O + 1D-myo-Inositol 3-phosphate => Myo-Inositol + Phosphate | cytosol | 3.1.3.25 | k141_775_50 | -

Genes: k141_1324_44, k141_775_50